Cardiolipin Biosynthesis CL(12:0/15:1(9Z)/15:1(11Z)/28:1(9Z)) (PW007059)

Organism: Saccharomyces cerevisiae S288C
Source: YMDB

Proteins:
Probable 1-acyl-sn-glycerol-3-phosphate acyltransferase (SLC1, YDL052C, P33333); Glycerol-3-phosphate O-acyltransferase 1 (GPT1, YBL011W, P32784); Glycerol-3-phosphate O-acyltransferase 2 (GPT2, YKR067W, P36148); Lysophospholipid acyltransferase (ALE1, YOR175C, Q08548); CDP-diacylglycerol--glycerol-3-phosphate 3-phosphatidyltransferase (PGS1, YCL004W, P25578); Phosphatidate cytidylyltransferase (CDS1, YBR029C, P38221); Cardiolipin synthase (CRD1, YDL142C, Q07560); Lipase 5 (TGL5, YOR081C, Q12043); Lipase 4 (TGL4, YKR089C, P36165); Phosphatidylglycerophosphatase GEP4, mitochondrial (GEP4, YHR100C, P38812); Taz1p (N1NWI7); Cld1p (N1P9W4); Mitochondrial distribution and morphology protein 35 (MDM35, YKL053C-A, O60200); Mitochondrial distribution and morphology protein 10 (MDM10, YAL010C, P18409); Maintenance of mitochondrial morphology protein 1 (MMM1, YLL006W, P41800); Mitochondrial distribution and morphology protein 34 (MDM34, YGL219C, P53083); Phosphatidate cytidylyltransferase, mitochondrial (TAM41, YGR046W, P53230); Protein UPS1, mitochondrial (UPS1, YLR193C, Q05776); Lysophosphatidic acid:oleoyl-CoA acyltransferase 1 (LOA1, YPR139C, Q06508); Mitochondrial distribution and morphology protein 12 (MDM12, YOL009C, Q92328)

Metabolites:
Coenzyme A; Glycerol 3-phosphate; Pyrophosphate; LPA(16:0/0:0); Cytidine triphosphate; Palmityl-CoA; Dihydroxyacetone phosphate; Cytidine monophosphate; NADPH; NADP; hexadec-2-enoyl-CoA; palmitoyl-CoA; hydron; water; phosphate; PA(16:0/16:1(9Z)); CL(12:0/15:1(9Z)/15:1(11Z)/28:1(9Z)); 1-MLCL(0:0/16:0/16:0/16:0); 2-MLCL(16:0/16:0/16:0/0:0); CDP-DG(12:0/15:1(9Z)); CDP-DG(15:1(11Z)/28:1(9Z)); PA(12:0/15:1(9Z)); PGP(16:0/16:0); PG(16:0/16:0); Glycerone phosphate

Reactions of these enzymes among the pathway's metabolites:
1. PA(12:0/15:1(9Z)) + Hydrogen Ion + Cytidine triphosphate => Pyrophosphate + CDP-DG(12:0/15:1(9Z)); enzyme: Phosphatidate cytidylyltransferase (CDS1), Phosphatidate cytidylyltransferase, mitochondrial (TAM41)
2. CDP-DG(12:0/15:1(9Z)) + Glycerol 3-phosphate => PGP(16:0/16:0) + Hydrogen Ion + Cytidine monophosphate; enzyme: CDP-diacylglycerol--glycerol-3-phosphate 3-phosphatidyltransferase (PGS1)
3. PGP(16:0/16:0) + water => phosphate + PG(16:0/16:0); enzyme: Phosphatidylglycerophosphatase GEP4, mitochondrial (GEP4)
4. PG(16:0/16:0) + CDP-DG(15:1(11Z)/28:1(9Z)) => Cytidine monophosphate + Hydrogen Ion + CL(12:0/15:1(9Z)/15:1(11Z)/28:1(9Z)); enzyme: Cardiolipin synthase (CRD1)
5. CL(12:0/15:1(9Z)/15:1(11Z)/28:1(9Z)) => 1-MLCL(0:0/16:0/16:0/16:0); enzyme: Cld1p (N1P9W4)
6. 2-MLCL(16:0/16:0/16:0/0:0) => CL(12:0/15:1(9Z)/15:1(11Z)/28:1(9Z)); enzyme: Taz1p (N1NWI7)